Model Exported from COBRA Toolbox (ashi198/GSMM_internship): Sphingolipid metabolism
Organism: an organism or community that the file does not name
10 reactions and 13 genes.
The model file names no subsystems; reactions are grouped by the subsystem or pathway that their identifiers have in BiGG, VMH, KEGG or MetaCyc, so a group may be only a fragment of its pathway.

1. Sphinganine-1-phosphate pamlmitaldehyde-lyase (R02464)
   Sphinganine 1-phosphate <=> Ethanolamine phosphate + Hexadecanal  (unknownCompartment1)
   Genes: COBRAProtein458 or COBRAProtein459
   Note: Included by getKEGGModelForOrganism (using HMMs)

2. sphingosine-1-phosphate palmitaldehyde-lyase (phosphoethanolamine-forming) (R06516)
   Sphingosine 1-phosphate <=> Ethanolamine phosphate + Hexadecenal  (unknownCompartment1)
   Genes: COBRAProtein458 or COBRAProtein459
   Note: Included by getKEGGModelForOrganism (using HMMs)

3. Sphingomyelin cholinephosphohydrolase (R02541)
   H2O + Sphingomyelin <=> N-Acylsphingosine + Choline phosphate  (unknownCompartment1)
   Genes: COBRAProtein380
   Note: Included by getKEGGModelForOrganism (using HMMs)

4. D-glucosyl-N-acylsphingosine glucohydrolase (R01498)
   H2O + Glucosylceramide <=> D-Glucose + N-Acylsphingosine  (unknownCompartment1)
   Genes: COBRAProtein907
   Note: Included by getKEGGModelForOrganism (using HMMs)

5. 3-sn-phosphatidate phosphohydrolase (R06522)
   H2O + Ceramide 1-phosphate <=> Orthophosphate + N-Acylsphingosine  (unknownCompartment1)
   Genes: COBRAProtein138

6. beta-D-Galactosyl-1,4-beta-D-glucosylceramide galactohydrolase (R03355)
   H2O + Lactosylceramide <=> D-Galactose + Glucosylceramide  (unknownCompartment1)
   Genes: COBRAProtein398
   Note: Included by getKEGGModelForOrganism (using HMMs)

7. Sulfatide sulfohydrolase; (R04856)
   H2O + Sulfatide <=> Sulfate + Galactosylceramide  (unknownCompartment1)
   Genes: COBRAProtein388 or COBRAProtein390 or COBRAProtein391 or COBRAProtein392 or COBRAProtein393
   Note: Included by getKEGGModelForOrganism (using HMMs)

8. rxn02820 (R04016)
   UDP-alpha-D-galactose + Galactosylceramide => UDP + Digalactosylceramide  (unknownCompartment1)
   Genes: COBRAProtein138

9. Digalactosylceramide galactohydrolase (R04019)
   H2O + Digalactosylceramide => D-Galactose + Galactosylceramide  (unknownCompartment1)
   Genes: COBRAProtein403 or COBRAProtein832
   Note: Included by getKEGGModelForOrganism (using HMMs)

10. Sphingomyelin ceramide-phosphohydrolase (R02542)
   H2O + Sphingomyelin <=> Choline + Ceramide 1-phosphate  (unknownCompartment1)
   Genes: COBRAProtein138

Genes: COBRAProtein907, COBRAProtein458, COBRAProtein459, COBRAProtein380, COBRAProtein398, COBRAProtein403, COBRAProtein832, COBRAProtein388, COBRAProtein390, COBRAProtein391, COBRAProtein392, COBRAProtein393, COBRAProtein138